blankName (saracardoso/Metabolic_Models): Beta oxidation of odd-chain fatty acids (mitochondrial)
Organism: Homo sapiens
38 reactions and 12 genes.

1. MAR03170, EC 1.3.8.7, 1.3.8.8, 1.3.8.9, 1.3.99.-
   FAD + heneicosanoyl-CoA -> (2E)-heneicosenoyl-CoA + FADH2  (mitochondria)
   Genes: ACADVL or ACADL or ACADM or ACAD9

2. MAR03171, EC 4.2.1.17
   (2E)-heneicosenoyl-CoA + H2O -> 3-hydroxyheneicosanoyl-CoA  (mitochondria)
   Genes: HADHA and EHHADH and ECHS1

3. MAR03172, EC 1.1.1.35, 1.1.1.211
   3-hydroxyheneicosanoyl-CoA + NAD+ -> 3-oxoheneicosanoyl-CoA + H+ + NADH  (mitochondria)
   Genes: HSD17B10 and HADHA and HADH

4. MAR03173, EC 2.3.1.16, 1.1.1.211
   3-oxoheneicosanoyl-CoA + CoA -> acetyl-CoA + nonadecanoyl-CoA  (mitochondria)
   Genes: HADHA and HADHB and ACAA2

5. MAR03174, EC 1.3.8.7, 1.3.8.8, 1.3.8.9, 1.3.99.-
   FAD + nonadecanoyl-CoA -> (2E)-nonadecenoyl-CoA + FADH2  (mitochondria)
   Genes: ACADVL or ACADL or ACADM or ACAD9

6. MAR03175, EC 4.2.1.17
   (2E)-nonadecenoyl-CoA + H2O -> 3-hydroxynonadecanoyl-CoA  (mitochondria)
   Genes: HADHA and EHHADH and ECHS1

7. MAR03176, EC 1.1.1.35, 1.1.1.211
   3-hydroxynonadecanoyl-CoA + NAD+ -> 3-oxononadecanoyl-CoA + H+ + NADH  (mitochondria)
   Genes: HSD17B10 and HADHA and HADH

8. MAR03177, EC 2.3.1.16, 1.1.1.211
   3-oxononadecanoyl-CoA + CoA -> acetyl-CoA + heptadecanoyl-CoA  (mitochondria)
   Genes: HADHA and HADHB and ACAA2

9. MAR03178, EC 1.3.8.7, 1.3.8.8, 1.3.8.9, 1.3.99.-
   FAD + heptadecanoyl-CoA -> (2E)-heptadecenoyl-CoA + FADH2  (mitochondria)
   Genes: ACADVL or ACADL or ACADM or ACAD9

10. MAR03179, EC 4.2.1.17
   (2E)-heptadecenoyl-CoA + H2O -> 3-hydroxyheptadecanoyl-CoA  (mitochondria)
   Genes: HADHA and EHHADH and ECHS1

11. MAR03180, EC 1.1.1.35, 1.1.1.211
   3-hydroxyheptadecanoyl-CoA + NAD+ -> 3-oxoheptadecanoyl-CoA + H+ + NADH  (mitochondria)
   Genes: HSD17B10 and HADHA and HADH

12. MAR03181, EC 2.3.1.16, 1.1.1.211
   3-oxoheptadecanoyl-CoA + CoA -> acetyl-CoA + pentadecanoyl-CoA  (mitochondria)
   Genes: HADHA and HADHB and ACAA2

13. MAR03182, EC 1.3.8.7, 1.3.8.8, 1.3.8.9, 1.3.99.-
   FAD + pentadecanoyl-CoA -> (2E)-pentadecenoyl-CoA + FADH2  (mitochondria)
   Genes: ACADVL or ACADL or ACADM or ACAD9

14. MAR03183, EC 4.2.1.17
   (2E)-pentadecenoyl-CoA + H2O -> 3-hydroxypentadecanoyl-CoA  (mitochondria)
   Genes: HADHA and EHHADH and ECHS1

15. MAR03184, EC 1.1.1.35, 1.1.1.211
   3-hydroxypentadecanoyl-CoA + NAD+ -> 3-oxopentadecanoyl-CoA + H+ + NADH  (mitochondria)
   Genes: HSD17B10 and HADHA and HADH

16. MAR03185, EC 2.3.1.16, 1.1.1.211
   3-oxopentadecanoyl-CoA + CoA -> acetyl-CoA + tridecanoyl-CoA  (mitochondria)
   Genes: HADHA and HADHB and ACAA2

17. MAR03186, EC 1.3.8.7, 1.3.8.8, 1.3.8.9, 1.3.99.-
   FAD + tridecanoyl-CoA -> (2E)-tridecenoyl-CoA + FADH2  (mitochondria)
   Genes: ACADVL or ACADL or ACADM or ACAD9

18. MAR03187, EC 4.2.1.17
   (2E)-tridecenoyl-CoA + H2O -> 3-hydroxytridecanoyl-CoA  (mitochondria)
   Genes: HADHA and EHHADH and ECHS1

19. MAR03188, EC 1.1.1.35, 1.1.1.211
   3-hydroxytridecanoyl-CoA + NAD+ -> 3-oxotridecanoyl-CoA + H+ + NADH  (mitochondria)
   Genes: HSD17B10 and HADHA and HADH

20. MAR03189, EC 2.3.1.16, 1.1.1.211
   3-oxotridecanoyl-CoA + CoA -> acetyl-CoA + undecanoyl-CoA  (mitochondria)
   Genes: HADHA and HADHB and ACAA2

21. MAR03190, EC 1.3.8.7, 1.3.99.-
   FAD + undecanoyl-CoA -> (2E)-undecenoyl-CoA + FADH2  (mitochondria)
   Genes: ACADM or ACAD9

22. MAR03191, EC 4.2.1.17
   (2E)-undecenoyl-CoA + H2O -> 3-hydroxyundecanoyl-CoA  (mitochondria)
   Genes: HADHA and EHHADH and ECHS1

23. MAR03192, EC 1.1.1.35, 1.1.1.211
   3-hydroxyundecanoyl-CoA + NAD+ -> 3-oxoundecanoyl-CoA + H+ + NADH  (mitochondria)
   Genes: HSD17B10 and HADHA and HADH

24. MAR03193, EC 2.3.1.16, 1.1.1.211
   3-oxoundecanoyl-CoA + CoA -> acetyl-CoA + nonanoyl-CoA  (mitochondria)
   Genes: HADHA and HADHB and ACAA2

25. MAR03194, EC 1.3.8.7, 1.3.99.-
   FAD + nonanoyl-CoA -> (2E)-nonenoyl-CoA + FADH2  (mitochondria)
   Genes: ACADM or ACAD9

26. MAR03195, EC 4.2.1.17
   (2E)-nonenoyl-CoA + H2O -> 3-hydroxynonanoyl-CoA  (mitochondria)
   Genes: HADHA and EHHADH and ECHS1

27. MAR03196, EC 1.1.1.35, 1.1.1.211
   3-hydroxynonanoyl-CoA + NAD+ -> 3-oxononanoyl-CoA + H+ + NADH  (mitochondria)
   Genes: HSD17B10 and HADHA and HADH

28. MAR03197, EC 2.3.1.16, 1.1.1.211
   3-oxononanoyl-CoA + CoA -> acetyl-CoA + heptanoyl-CoA  (mitochondria)
   Genes: HADHA and HADHB and ACAA2

29. MAR03198, EC 1.3.8.7, 1.3.99.-
   FAD + heptanoyl-CoA -> (2E)-heptenoyl-CoA + FADH2  (mitochondria)
   Genes: ACADM or ACAD9

30. MAR03199, EC 4.2.1.17
   (2E)-heptenoyl-CoA + H2O -> 3-hydroxyheptanoyl-CoA  (mitochondria)
   Genes: HADHA and EHHADH and ECHS1

31. MAR03200, EC 1.1.1.35, 1.1.1.211
   3-hydroxyheptanoyl-CoA + NAD+ -> 3-oxoheptanoyl-CoA + H+ + NADH  (mitochondria)
   Genes: HSD17B10 and HADHA and HADH

32. MAR03201, EC 2.3.1.16, 1.1.1.211
   3-oxoheptanoyl-CoA + CoA -> acetyl-CoA + pentanoyl-CoA  (mitochondria)
   Genes: HADHA and HADHB and ACAA2

33. MAR03202, EC 1.3.8.5
   FAD + pentanoyl-CoA -> (2E)-pentenoyl-CoA + FADH2  (mitochondria)
   Genes: ACADSB

34. MAR03203, EC 4.2.1.17
   (2E)-pentenoyl-CoA + H2O -> 3-hydroxypentanoyl-CoA  (mitochondria)
   Genes: HADHA and EHHADH and ECHS1

35. MAR03204, EC 1.1.1.35, 1.1.1.211
   3-hydroxypentanoyl-CoA + NAD+ -> 3-oxopentanoyl-CoA + H+ + NADH  (mitochondria)
   Genes: HSD17B10 and HADHA and HADH

36. MAR03205, EC 2.3.1.16, 1.1.1.211
   3-oxopentanoyl-CoA + CoA -> acetyl-CoA + propanoyl-CoA  (mitochondria)
   Genes: HADHA and HADHB and ACAA2
   KEGG R00927

37. MAR03396
   (10Z)-heptadecenoyl-CoA + 7 CoA + 6 FAD + 7 H2O + 7 NAD+ -> 7 acetyl-CoA + 6 FADH2 + 7 H+ + 7 NADH + propanoyl-CoA  (mitochondria) Closed in the default model.

38. MAR03397
   9-heptadecenoyl-CoA + 7 CoA + 6 FAD + 7 H2O + 7 NAD+ -> 7 acetyl-CoA + 6 FADH2 + 7 H+ + 7 NADH + propanoyl-CoA  (mitochondria) Closed in the default model.